One subsystem of AGORA2 Enterococcus faecalis TX0012, a genome-scale metabolic model of Enterococcus faecalis TX0012, version 2.01: 188 reactions and 126 genes.

reaction | equation | compartment | EC | gene rule | PMID
Demand for ATP, Cytosolic | ATP + H2O => ADP + H+ + phosphate | cytosol | - | - | -
DNA replication | => DNA replication | cytosol | - | (HMPREF9499_RS05590 or WP_002408143.1) and HMPREF9499_RS06910 and (HMPREF9499_RS13830 or HMPREF9499_RS10015) and HMPREF9499_RS04480 and (WP_002357484.1 or HMPREF9499_RS08600) and unknown gene and HMPREF9499_RS03425 and (WP_002408515.1 or HMPREF9499_RS09195) and (WP_002364599.1 or HMPREF9499_RS05600) and HMPREF9499_RS07530 and HMPREF9499_RS09110 and (WP_002359210.1 or HMPREF9499_RS05585) and (WP_002356013.1 or HMPREF9499_RS05565) and HMPREF9499_RS12165 and HMPREF9499_RS12570 and unknown gene and HMPREF9499_RS14650 and HMPREF9499_RS04475 and HMPREF9499_RS08755 and HMPREF9499_RS08760 and (HMPREF9499_RS09115 or WP_002360352.1) and HMPREF9499_RS09055 and HMPREF9499_RS05570 | -
Protein biosynthesis | => Protein biosynthesis | cytosol | - | HMPREF9499_RS05595 and HMPREF9499_RS04460 and HMPREF9499_RS06460 and HMPREF9499_RS07485 and HMPREF9499_RS04465 and HMPREF9499_RS05605 and HMPREF9499_RS0103060 and HMPREF9499_RS09555 and HMPREF9499_RS03215 and HMPREF9499_RS06570 and HMPREF9499_RS12060 and HMPREF9499_RS06610 and HMPREF9499_RS06585 and HMPREF9499_RS06810 and HMPREF9499_RS06625 and HMPREF9499_RS08375 and HMPREF9499_RS06490 and HMPREF9499_RS12460 and HMPREF9499_RS14440 and HMPREF9499_RS14670 and (HMPREF9499_RS05360 or HMPREF9499_RS06010) and HMPREF9499_RS06540 and HMPREF9499_RS06495 and HMPREF9499_RS06615 and (HMPREF9499_RS07520 or WP_002365369.1) and HMPREF9499_RS06605 and HMPREF9499_RS06520 and HMPREF9499_RS16370 and HMPREF9499_RS06530 and HMPREF9499_RS15340 and HMPREF9499_RS06580 and HMPREF9499_RS12375 and HMPREF9499_RS15650 and (HMPREF9499_RS03280 or HMPREF9499_RS07850 or HMPREF9499_RS03570) and HMPREF9499_RS06575 and HMPREF9499_RS06525 and HMPREF9499_RS06505 and HMPREF9499_RS15655 and HMPREF9499_RS06550 and HMPREF9499_RS05615 and HMPREF9499_RS12350 and HMPREF9499_RS07935 and (HMPREF9499_RS06555 or HMPREF9499_RS07845) and HMPREF9499_RS06510 and HMPREF9499_RS06515 and HMPREF9499_RS13980 and HMPREF9499_RS06485 and HMPREF9499_RS06500 and HMPREF9499_RS14270 and HMPREF9499_RS05560 and (HMPREF9499_RS06785 or WP_002408260.1) and HMPREF9499_RS12305 and HMPREF9499_RS05765 and HMPREF9499_RS06560 and HMPREF9499_RS06565 and HMPREF9499_RS10260 and HMPREF9499_RS10255 and HMPREF9499_RS06545 and HMPREF9499_RS14280 and HMPREF9499_RS03210 and unknown gene and HMPREF9499_RS16340 and HMPREF9499_RS06535 and HMPREF9499_RS13985 and HMPREF9499_RS03220 and HMPREF9499_RS04110 and HMPREF9499_RS06455 and (HMPREF9499_RS06960 or HMPREF9499_RS11295) and HMPREF9499_RS07940 and (HMPREF9499_RS05755 or HMPREF9499_RS04570) and HMPREF9499_RS07405 and HMPREF9499_RS04455 and (HMPREF9499_RS14965 or HMPREF9499_RS13205) and HMPREF9499_RS14055 and HMPREF9499_RS03580 and HMPREF9499_RS07065 and HMPREF9499_RS12345 | -
RNA transcription | => RNA transcription | cytosol | - | HMPREF9499_RS07970 and unknown gene and HMPREF9499_RS15345 and HMPREF9499_RS05325 and HMPREF9499_RS04955 and HMPREF9499_RS09190 and HMPREF9499_RS09020 and HMPREF9499_RS06620 and HMPREF9499_RS04960 and HMPREF9499_RS07965 and unknown gene and (WP_002356011.1 or HMPREF9499_RS05555) and HMPREF9499_RS06915 | -
Boundary reactions, cytosol, leaves the system: 2-(Hydroxymethyl)phenol; 4-Hydroxy-benzyl alcohol; 5-deoxyribose; 5-Methylthio-D-ribose; glycolaldehyde; Hydroquinone; Sodium; teichuronic acid (GlcA + GalNac, 45 repeating unit).
Boundary reactions, cytosol, both ways: 4,5-dihydroxy-2,3-pentanedione; Produced biomass; Peptidoglycan polymer (n-1 subunits).
Boundary reactions, extracellular space, both ways: 1,5-Diaminopentane; 2-Oxobutanoate; L-dopa; 4-Aminobutanoate; 4-Aminobenzoate; 4-Amino-5-hydroxymethyl-2-methylpyrimidine; 5-Fluorouracil; 5-Methyltetrahydrofolate; 7-Aminoclonazepam; chenodeoxycholate; Acetate; Acetaldehyde; N-acetyl-D-glucosamine; (R)-Acetoin; Adenine; Adenosine; Adenosylcobalamin; L-alanine; L-alanyl-L-aspartate; L-alanyl-L-glutamine; L-alanyl-L-glutamate; L-alanylglycine; L-alanyl-L-histidine; L-alanyl-L-leucine; L-alanyl-L-threonine; Allantoin; 7-Amino Nitrozepam; L-arabinose; Arbutin; L-arginine; Arsenobetaine; L-asparagine; L-aspartate; Biotin; calcium(2+); Cob(I)alamin; Cob(II)alamin; Cadmium; cellobiose; L-cysteinylglycine; Chloramphenicol; Choline; Cholate; Choline sulfate; Citrate; Chloride; Carbon dioxide; Co2+; L-Carnitine; cytosine; crotonobetaine; Cu2+; L-cysteine; Clonazepam; deoxycholic acid; Gemcitabine; 2,2-Difluorodeoxyuridine; glycochenodeoxycholate; Dopamine; 2-deoxy-D-ribose; Ethanolamine; Ethanol; 5-Fluorocytosine; Fe2+; Fe3+; Ferrichrome; Folate; Formate; D-Fructose; D-Galactose; galactitol; D-Glucosamine; gamma-butyrobetaine; glycocholate; D-glucose; D-gluconate; L-glutamine; L-glutamate; Glycine; Glycyl-L-asparagine; Glycyl-L-aspartate; glycine betaine; Glycerol; Gly-Cys; Glycyl-L-glutamine; Glycyl-L-glutamate; Glycylleucine; Glycyl-L-methionine; Glycylphenylalanine; Glycylproline; Glycyl-L-tyrosine; Guanine; proton; Water; Hydrogen sulfide; Hg2+; L-histidine; Hypoxanthine; L-isoleucine; potassium; Kestose (2 fru, 1 glc inulin-type fructo-oligosaccharide); Kestopentaose (4 fru, 1 glc inulin-type fructo-oligosaccharide); Kestotetraose (3 fru, 1 glc inulin-type fructo-oligosaccharide); L-lactate; Lactose; L-leucine; L-lysine; L-malate; Maltose; Maltohexaose; maltotriose; D-Mannose; D-Methionine; L-methionine; L-methionyl-L-alanine; L-methionine-R-sulfoxide; L-Methionine Sulfoxide; magnesium; Mn2+; D-Mannitol; Menaquinone 7; Menaquinone 8; Sodium; Nicotinate; Nitrosochloramphenicol; Ammonium; NMN; Nitrite; Nitrate; Nitrazepam, Benzalin, Neozepam; O2; Ornithine; Lead; L-phenylalanine; Protoheme; hydrogenphosphate; (R)-Pantothenate; Diphosphate; L-proline; Putrescine; Pyridoxamine; Pyridoxal; Pyridoxine; Pyruvate; Ubiquinone-8; R406; R788 (Fostamatinib); D-ribose; Riboflavin; Salicin.
Boundary reactions, extracellular space, both ways: D-glucitol; L-serine; sulfate; Spermidine; Succinate; Sucrose; Taurine; taurocholate; taurochenodeoxycholate; Taurodeoxycholic acid; 5,6,7,8-Tetrahydrofolate; Thiamin; L-threonine; trimethylamine; Trimethylamine N-oxide; Trehalose; L-tryptophan; Tyramine; L-tyrosine; uracil; L-valine; Xanthine; Zinc.

Genes: HMPREF9499_RS05590, WP_002408143.1, HMPREF9499_RS06910, HMPREF9499_RS13830, HMPREF9499_RS10015, HMPREF9499_RS04480, WP_002357484.1, HMPREF9499_RS08600, HMPREF9499_RS03425, WP_002408515.1, HMPREF9499_RS09195, WP_002364599.1, HMPREF9499_RS05600, HMPREF9499_RS07530, HMPREF9499_RS09110, WP_002359210.1, HMPREF9499_RS05585, WP_002356013.1, HMPREF9499_RS05565, HMPREF9499_RS12165, HMPREF9499_RS12570, HMPREF9499_RS14650, HMPREF9499_RS04475, HMPREF9499_RS08755, HMPREF9499_RS08760, HMPREF9499_RS09115, WP_002360352.1, HMPREF9499_RS09055, HMPREF9499_RS05570, HMPREF9499_RS05595, HMPREF9499_RS04460, HMPREF9499_RS06460, HMPREF9499_RS07485, HMPREF9499_RS04465, HMPREF9499_RS05605, HMPREF9499_RS0103060, HMPREF9499_RS09555, HMPREF9499_RS03215, HMPREF9499_RS06570, HMPREF9499_RS12060, HMPREF9499_RS06610, HMPREF9499_RS06585, HMPREF9499_RS06810, HMPREF9499_RS06625, HMPREF9499_RS08375, HMPREF9499_RS06490, HMPREF9499_RS12460, HMPREF9499_RS14440, HMPREF9499_RS14670, HMPREF9499_RS05360, HMPREF9499_RS06010, HMPREF9499_RS06540, HMPREF9499_RS06495, HMPREF9499_RS06615, HMPREF9499_RS07520, WP_002365369.1, HMPREF9499_RS06605, HMPREF9499_RS06520, HMPREF9499_RS16370, HMPREF9499_RS06530, HMPREF9499_RS15340, HMPREF9499_RS06580, HMPREF9499_RS12375, HMPREF9499_RS15650, HMPREF9499_RS03280, HMPREF9499_RS07850, HMPREF9499_RS03570, HMPREF9499_RS06575, HMPREF9499_RS06525, HMPREF9499_RS06505, HMPREF9499_RS15655, HMPREF9499_RS06550, HMPREF9499_RS05615, HMPREF9499_RS12350, HMPREF9499_RS07935, HMPREF9499_RS06555, HMPREF9499_RS07845, HMPREF9499_RS06510, HMPREF9499_RS06515, HMPREF9499_RS13980, HMPREF9499_RS06485, HMPREF9499_RS06500, HMPREF9499_RS14270, HMPREF9499_RS05560, HMPREF9499_RS06785, WP_002408260.1, HMPREF9499_RS12305, HMPREF9499_RS05765, HMPREF9499_RS06560, HMPREF9499_RS06565, HMPREF9499_RS10260, HMPREF9499_RS10255, HMPREF9499_RS06545, HMPREF9499_RS14280, HMPREF9499_RS03210, HMPREF9499_RS16340, HMPREF9499_RS06535, HMPREF9499_RS13985, HMPREF9499_RS03220, HMPREF9499_RS04110, HMPREF9499_RS06455, HMPREF9499_RS06960, HMPREF9499_RS11295, HMPREF9499_RS07940, HMPREF9499_RS05755, HMPREF9499_RS04570, HMPREF9499_RS07405, HMPREF9499_RS04455, HMPREF9499_RS14965, HMPREF9499_RS13205, HMPREF9499_RS14055, HMPREF9499_RS03580, HMPREF9499_RS07065, HMPREF9499_RS12345, HMPREF9499_RS07970, HMPREF9499_RS15345, HMPREF9499_RS05325, HMPREF9499_RS04955, HMPREF9499_RS09190, HMPREF9499_RS09020, HMPREF9499_RS06620, HMPREF9499_RS04960, HMPREF9499_RS07965, WP_002356011.1, HMPREF9499_RS05555, HMPREF9499_RS06915

Subsystem: Exchange/demand reaction